# Terpenoid backbone biosynthesis - Psychrobacter sp. YP14
KEGG pathway psyy00900
Organism: Psychrobacter sp. YP14 (Prokaryotes > Bacteria > other Gammaproteobacteria > Psychrobacter)
Derived from the reference map by orthology, which does not show that the pathway is active here.
Class: Metabolism > Metabolism of terpenoids and polyketides

Terpenoids, also known as isoprenoids, are a large class of natural products consisting of isoprene (C5) units. There are two biosynthetic pathways, the mevalonate pathway and the non-mevalonate pathway or the MEP/DOXP pathway, for the terpenoid building blocks: isopentenyl diphosphate (IPP) and dimethylallyl diphosphate (DMAPP). The action of prenyltransferases then generates higher-order building blocks: geranyl diphosphate (GPP), farsenyl diphosphate (FPP), and geranylgeranyl diphosphate (GGPP), which are the precursors of monoterpenoids (C10), sesquiterpenoids (C15), and diterpenoids (C20), respectively. Condensation of these building blocks gives rise to the precursors of sterols (C30) and carotenoids (C40). The MEP/DOXP pathway is absent in higher animals and fungi, but in green plants the MEP/DOXP and mevalonate pathways co-exist in separate cellular compartments. The MEP/DOXP pathway, operating in the plastids, is responsible for the formation of essential oil monoterpenes and linalyl acetate, some sesquiterpenes, diterpenes, and carotenoids and phytol. The mevalonate pathway, operating in the cytosol, gives rise to triterpenes, sterols, and most sesquiterpenes.

C5 isoprenoid biosynthesis, non-mevalonate pathway (module M00096, partly present)
(1) D-Glyceraldehyde 3-phosphate + Pyruvate <=> 1-Deoxy-D-xylulose 5-phosphate. Pyruvate + D-Glyceraldehyde 3-phosphate <=> 1-Deoxy-D-xylulose 5-phosphate + CO2 (R05636, EC 2.2.1.7). Catalysed by 1-deoxy-D-xylulose-5-phosphate synthase: DLE54_02105.
(2) 1-Deoxy-D-xylulose 5-phosphate => 2-C-Methyl-D-erythritol 4-phosphate. 2-C-Methyl-D-erythritol 4-phosphate + NADP+ <=> 1-Deoxy-D-xylulose 5-phosphate + NADPH + H+ (R05688, EC 1.1.1.267). Catalysed by 1-deoxy-D-xylulose-5-phosphate reductoisomerase: DLE54_08405.
(3) 2-C-Methyl-D-erythritol 4-phosphate => 4-(Cytidine 5'-diphospho)-2-C-methyl-D-erythritol. 2-C-Methyl-D-erythritol 4-phosphate + CTP <=> 4-(Cytidine 5'-diphospho)-2-C-methyl-D-erythritol + Diphosphate (R05633, EC 2.7.7.60). Catalysed by 2-C-methyl-D-erythritol 4-phosphate cytidylyltransferase: DLE54_07725.
(4) 4-(Cytidine 5'-diphospho)-2-C-methyl-D-erythritol => 2-Phospho-4-(cytidine 5'-diphospho)-2-C-methyl-D-erythritol. 4-(Cytidine 5'-diphospho)-2-C-methyl-D-erythritol + ATP <=> 2-Phospho-4-(cytidine 5'-diphospho)-2-C-methyl-D-erythritol + ADP (R05634, EC 2.7.1.148). Catalysed by 4-diphosphocytidyl-2-C-methyl-D-erythritol kinase: DLE54_10040.
(5) 2-Phospho-4-(cytidine 5'-diphospho)-2-C-methyl-D-erythritol => 2-C-Methyl-D-erythritol 2,4-cyclodiphosphate. 2-Phospho-4-(cytidine 5'-diphospho)-2-C-methyl-D-erythritol <=> 2-C-Methyl-D-erythritol 2,4-cyclodiphosphate + CMP (R05637, EC 4.6.1.12). Catalysed by 2-C-methyl-D-erythritol 2,4-cyclodiphosphate synthase: DLE54_04850.
(6) 2-C-Methyl-D-erythritol 2,4-cyclodiphosphate => 1-Hydroxy-2-methyl-2-butenyl 4-diphosphate. 2-C-Methyl-D-erythritol 2,4-cyclodiphosphate + 2 Reduced ferredoxin <=> 1-Hydroxy-2-methyl-2-butenyl 4-diphosphate + H2O + 2 Oxidized ferredoxin (R08689, EC 1.17.7.1). Catalysed by (E)-4-hydroxy-3-methylbut-2-enyl-diphosphate synthase: DLE54_08960. Alternatively: 1-Hydroxy-2-methyl-2-butenyl 4-diphosphate + H2O + Oxidized flavodoxin <=> 2-C-Methyl-D-erythritol 2,4-cyclodiphosphate + Reduced flavodoxin (R10859, EC 1.17.7.3). Catalysed by (E)-4-hydroxy-3-methylbut-2-enyl-diphosphate synthase: DLE54_08960.
(7) 1-Hydroxy-2-methyl-2-butenyl 4-diphosphate => Isopentenyl diphosphate. 1-Hydroxy-2-methyl-2-butenyl 4-diphosphate + 2 Reduced ferredoxin + 2 H+ <=> Isopentenyl diphosphate + 2 Oxidized ferredoxin + H2O (R05884, EC 1.17.7.4). Catalysed by 4-hydroxy-3-methylbut-2-en-1-yl diphosphate reductase: DLE54_02960.
(8) Isopentenyl diphosphate <=> Dimethylallyl diphosphate. Reaction R01123. No gene is listed for this step.

C10-C20 isoprenoid biosynthesis, bacteria (module M00364, partly present)
(1) Dimethylallyl diphosphate + Isopentenyl diphosphate => Geranyl diphosphate. Dimethylallyl diphosphate + Isopentenyl diphosphate <=> Diphosphate + Geranyl diphosphate (R01658, EC 2.5.1.1). Catalysed by farnesyl diphosphate synthase: DLE54_10025.
(2) Geranyl diphosphate + Isopentenyl diphosphate => trans,trans-Farnesyl diphosphate. Geranyl diphosphate + Isopentenyl diphosphate <=> Diphosphate + trans,trans-Farnesyl diphosphate (R02003, EC 2.5.1.10). Catalysed by farnesyl diphosphate synthase: DLE54_10025.
(3) trans,trans-Farnesyl diphosphate + Isopentenyl diphosphate => Geranylgeranyl diphosphate. Reaction R02061. No gene is listed for this step.

Further reactions
- Acetyl-CoA <=> Acetoacetyl-CoA. 2 Acetyl-CoA <=> CoA + Acetoacetyl-CoA (R00238, EC 2.3.1.9). Catalysed by acetyl-CoA C-acetyltransferase: DLE54_06385, DLE54_09550.
- 1-Hydroxy-2-methyl-2-butenyl 4-diphosphate => Dimethylallyl diphosphate. Dimethylallyl diphosphate + 2 Oxidized ferredoxin + H2O <=> 1-Hydroxy-2-methyl-2-butenyl 4-diphosphate + 2 Reduced ferredoxin + 2 H+ (R08210, EC 1.17.7.4). Catalysed by 4-hydroxy-3-methylbut-2-en-1-yl diphosphate reductase: DLE54_02960.
- trans,trans-Farnesyl diphosphate => di-trans,poly-cis-Undecaprenyl diphosphate. trans,trans-Farnesyl diphosphate + 8 Isopentenyl diphosphate <=> di-trans,poly-cis-Undecaprenyl diphosphate + 8 Diphosphate (R06447, EC 2.5.1.31). Catalysed by undecaprenyl diphosphate synthase: uppS (DLE54_08415).
- trans,trans-Farnesyl diphosphate => all-trans-Octaprenyl diphosphate. trans,trans-Farnesyl diphosphate + 5 Isopentenyl diphosphate <=> all-trans-Octaprenyl diphosphate + 5 Diphosphate (R09248, EC 2.5.1.90). Catalysed by octaprenyl-diphosphate synthase: DLE54_04495.

Compounds on the reference map, across all species
Pyruvate; Acetyl-CoA; D-Glyceraldehyde 3-phosphate; Isopentenyl diphosphate; Dimethylallyl diphosphate; Acetoacetyl-CoA; Geranyl diphosphate; Geranylgeranyl diphosphate; (S)-3-Hydroxy-3-methylglutaryl-CoA; (R)-Mevalonate; trans,trans-Farnesyl diphosphate; (R)-5-Phosphomevalonate; (2E,6E)-Farnesol; (R)-5-Diphosphomevalonate; all-trans-Hexaprenyl diphosphate; cis-1,4-Polyisoprene; 2-trans,6-trans-Farnesal; all-trans-Nonaprenyl diphosphate; all-trans-Octaprenyl diphosphate; all-trans-Heptaprenyl diphosphate; all-trans-Pentaprenyl diphosphate; Protein C-terminal S-farnesyl-L-cysteine; di-trans,poly-cis-Undecaprenyl diphosphate; Protein C-terminal S-farnesyl-L-cysteine methyl ester; Phytyl diphosphate; ditrans,polycis-Polyprenyl diphosphate; Polyprenol; 2-C-Methyl-D-erythritol 4-phosphate; 4-(Cytidine 5'-diphospho)-2-C-methyl-D-erythritol; 2-Phospho-4-(cytidine 5'-diphospho)-2-C-methyl-D-erythritol; 1-Deoxy-D-xylulose 5-phosphate; 2-C-Methyl-D-erythritol 2,4-cyclodiphosphate; 1-Hydroxy-2-methyl-2-butenyl 4-diphosphate; Isoprene; 2-cis,6-trans-Farnesyl diphosphate; all-trans-Decaprenyl diphosphate; trans,octacis-Decaprenyl diphosphate; Farnesylcysteine; 2-cis,6-cis-Farnesyl diphosphate; tritrans,heptacis-Undecaprenyl diphosphate; trans,polycis-Polyprenyl diphosphate; S-Farnesyl protein; trans,trans-Farnesyl phosphate; Isopentenyl phosphate; (R)-Mevalonate 3-phosphate; (R)-Mevalonate 3,5-bisphosphate; trans-Anhydromevalonate 5-phosphate

Related pathways
- Glycolysis / Gluconeogenesis; Ubiquinone and other terpenoid-quinone biosynthesis; Cysteine and methionine metabolism
